One subsystem of Path2Models BMID000000140973, a genome-scale metabolic model of Allochromatium vinosum (strain ATCC 17899 / DSM 180 / NBRC 103801 / D): 58 reactions and 61 genes.
The model assigns no subsystems; reactions are grouped by the KEGG pathway of their KEGG reaction, so a group may be only a fragment of its pathway. Arrows are two-way because the pipeline did not curate directions.

reaction | equation | compartment | EC | gene rule | PMID
ATP:UMP phosphotransferase | UDP + ADP <-> ATP + UMP(2-) | intracellular | 2.7.4.14, 2.7.4.22, 2.7.4.25, 2.7.4.4 | Alvin_2046 or Alvin_1646 or MetaCyc_GCJK_2089_MONOMER or MetaCyc_GCJK_1671_MONOMER | -
UMP:diphosphate phospho-alpha-D-ribosyltransferase | uracil + 5-phosphoribosyl diphosphate <-> diphosphate(3-) + UMP(2-) | intracellular | 2.4.2.9 | Alvin_0202 or MetaCyc_GCJK_209_MONOMER | -
Orotidine-5'-phosphate:diphosphate phospho-alpha-D-ribosyl-transferase | orotate + 5-phosphoribosyl diphosphate <-> diphosphate(3-) + orotidine 5'-phosphate(3-) | intracellular | 2.4.2.10 | Alvin_3034 or MetaCyc_GCJK_3099_MONOMER | -
orotidine-5'-phosphate carboxy-lyase (UMP-forming) | H(+) + orotidine 5'-phosphate(3-) <-> CO(2) + UMP(2-) | intracellular | 4.1.1.23 | Alvin_2289 or MetaCyc_GCJK_2334_MONOMER | -
Uridine 5'-monophosphate phosphohydrolase | H2O + UMP(2-) <-> uridine + phosphate | intracellular | 3.1.3.1, 3.1.3.2, 3.1.3.25, 3.1.3.31, 3.1.3.5, 3.1.4.16 | Alvin_0184 or Alvin_0777 | -
GTP:uridine 5'-phosphotransferase | H(+) + uridine + GTP <-> H(+) + GDP(2-) + UMP(2-) | intracellular | 2.7.1.48 | - | -
GTP:cytidine 5'-phosphotransferase | H(+) + cytidine + GTP <-> H(+) + GDP(2-) + CMP | intracellular | 2.7.1.-, 2.7.1.48 | - | -
UDP-glucose glucophosphohydrolase | H2O + UDP-D-glucose(2-) <-> 2 H(+) + UMP(2-) + alpha-D-glucose 1-phosphate(2-) | intracellular | 3.6.1.45, 3.6.1.8, 3.6.1.9 | Alvin_2771 | -
Uridine triphosphate pyrophosphohydrolase | H(+) + diphosphate(3-) + UMP(2-) <-> UTP (3-) + H2O | intracellular | 3.1.3.31, 3.1.4.1, 3.6.1.19, 3.6.1.23, 3.6.1.8, 3.6.1.9 | Alvin_2771 or Alvin_2897 | -
UTP:RNA uridylyltransferase | diphosphate(3-) + A 3'-phosphopolynucleotide <-> UTP (3-) + A 3'-phosphopolynucleotide | intracellular | 2.7.7.48, 2.7.7.52, 2.7.7.6 | Alvin_2338 or Alvin_2369 or Alvin_2370 or Alvin_2982 | -
polyribonucleotide:phosphate uridylyltransferase | UDP + A 3'-phosphopolynucleotide <-> A 3'-phosphopolynucleotide + phosphate | intracellular | 2.7.7.8 | Alvin_0506 | -
CTP:RNA cytidylyltransferase (DNA-directed) | A 3'-phosphopolynucleotide + CTP(3-) <-> diphosphate(3-) + A 3'-phosphopolynucleotide | intracellular | 2.7.7.48, 2.7.7.6 | Alvin_2338 or Alvin_2369 or Alvin_2370 or Alvin_2982 | -
polyribonucleotide:phosphate cytidylyltransferase | CDP + A 3'-phosphopolynucleotide <-> A 3'-phosphopolynucleotide + phosphate | intracellular | 2.7.7.8 | Alvin_0506 | -
Deoxycytidine triphosphate:DNA deoxynucleotidyltransferase (DNA-directed) | diphosphate(3-) + DNA <-> dCTP(3-) + DNA | intracellular | 2.7.7.7 | Alvin_0002 or Alvin_0166 or Alvin_0387 or Alvin_0419 or Alvin_0467 or Alvin_1215 or Alvin_1290 or Alvin_1488 or Alvin_1885 | -
2'-Deoxyuridine 5'-triphosphate:oxydized-thioredoxin 2'-oxidoreductase | thioredoxin + CTP(3-) <-> thioredoxin disulfide + H2O + dCTP(3-) | intracellular | 1.17.4.2 | Alvin_2294 | -
ATP:dCDP phosphotransferase | H(+) + ATP + dCDP <-> dCTP(3-) + ADP | intracellular | 2.7.4.6 | Alvin_1280 or MetaCyc_GCJK_1298_MONOMER | -
dCTP aminohydrolase | H(+) + H2O + dCTP(3-) <-> NH4(+) + dUTP(3-) | intracellular | 3.5.4.13, 3.5.4.14 | Alvin_1649 or MetaCyc_GCJK_1674_MONOMER | -
2'-Deoxyuridine 5'-triphosphate:oxydized-thioredoxin 2'-oxidoreductase | thioredoxin disulfide + H2O + dUTP(3-) <-> UTP (3-) + thioredoxin | intracellular | 1.17.4.2 | Alvin_2294 | -
2'-Deoxyuridine 5'-diphosphate:oxidized-thioredoxin 2'-oxidoreductase | thioredoxin + UDP <-> thioredoxin disulfide + H2O + dUDP | intracellular | 1.17.4.1 | Alvin_1659 or Alvin_1847 or MetaCyc_GCJK_1684_MONOMER or MetaCyc_GCJK_1881_MONOMER | -
ATP:dUDP phosphotransferase | H(+) + ATP + dUDP <-> dUTP(3-) + ADP | intracellular | 2.7.4.6 | Alvin_1280 or MetaCyc_GCJK_1298_MONOMER | -
dUTP nucleotidohydrolase | H2O + dUTP(3-) <-> H(+) + diphosphate(3-) + dUMP | intracellular | 3.6.1.19, 3.6.1.23 | Alvin_2993 or Alvin_2897 or MetaCyc_GCJK_3058_MONOMER | -
ATP:dUMP phosphotransferase | dUDP + ADP <-> dUMP + ATP | intracellular | 2.7.4.14, 2.7.4.22, 2.7.4.25, 2.7.4.4, 2.7.4.9, 2.7.4.- | Alvin_1886 | -
5,10-Methylenetetrahydrofolate:dUMP C-methyltransferase | (6R)-5,10-methylenetetrahydrofolate + dUMP <-> dTMP + dihydrofolate(2-) | intracellular | 2.1.1.45 | Alvin_1551 or MetaCyc_GCJK_1574_MONOMER | -
ATP:dTMP phosphotransferase | dTDP + ADP <-> dTMP + ATP | intracellular | 2.7.4.12, 2.7.4.9 | Alvin_1886 or MetaCyc_GCJK_1923_MONOMER | -
Thymidylate 5'-phosphohydrolase | H2O + dTMP <-> thymidine + phosphate | intracellular | 3.1.3.35, 3.1.3.5 | Alvin_0184 or Alvin_0777 | -
ATP:thymidine 5'-phosphotransferase | H(+) + dTMP + ADP <-> ATP + thymidine | intracellular | 2.7.1.21 | - | -
thymidine:phosphate deoxy-alpha-D-ribosyltransferase | thymidine + phosphate <-> thymine + 2-deoxy-alpha-D-ribose 1-phosphate(2-) | intracellular | 2.4.2.2, 2.4.2.4 | - | -
dCMP aminohydrolase | H(+) + H2O + dCMP(2-) <-> NH4(+) + dUMP | intracellular | 3.5.4.12, 3.5.4.14 | MetaCyc_GCJK_1490_MONOMER or MetaCyc_GCJK_2767_MONOMER | -
CTP aminohydrolase | H(+) + H2O + CTP(3-) <-> UTP (3-) + NH4(+) | intracellular | 3.5.4.13 | Alvin_1649 | -
UTP:ammonia ligase (ADP-forming) | 2 H(+) + CTP(3-) + ADP + phosphate <-> UTP (3-) + NH4(+) + ATP | intracellular | 6.3.4.2 | Alvin_0389 | -
Cytosine aminohydrolase | H(+) + H2O + cytosine <-> NH4(+) + uracil | intracellular | 3.5.4.1 | - | -
Cytidine aminohydrolase | H(+) + H2O + cytidine <-> NH4(+) + uridine | intracellular | 3.5.4.5 | - | -
Uridine:phosphate alpha-D-ribosyltransferase | uridine + phosphate <-> uracil + alpha-D-ribose 1-phosphate(2-) | intracellular | 2.4.2.2, 2.4.2.3 | - | -
ATP:uridine 5'-phosphotransferase | H(+) + ADP + UMP(2-) <-> uridine + ATP | intracellular | 2.7.1.48 | - | -
ATP:UDP phosphotransferase | H(+) + UDP + ATP <-> UTP (3-) + ADP | intracellular | 2.7.4.6 | Alvin_1280 | -
UTP:L-glutamine amido-ligase (ADP-forming) | 2 H(+) + CTP(3-) + ADP + L-glutamate + phosphate <-> UTP (3-) + H2O + ATP + L-glutamine zwitterion | intracellular | 6.3.4.2 | Alvin_0389 or MetaCyc_GCJK_397_MONOMER | -
hydrogen-carbonate:L-glutamine amido-ligase (ADP-forming, carbamate-phosphorylating) | H2O + 2 ATP + L-glutamine zwitterion + bicarbonate <-> 2 H(+) + carbamoyl phosphate(2-) + 2 ADP + L-glutamate + phosphate | intracellular | 6.3.5.5 | Alvin_0711 or Alvin_0712 or MetaCyc_GCJK_722_MONOMER or MetaCyc_GCJK_723_MONOMER | -
carbamoyl-phosphate:L-aspartate carbamoyltransferase | H(+) + N-carbamoyl-L-aspartate(2-) + phosphate <-> carbamoyl phosphate(2-) + L-aspartate(1-) | intracellular | 2.1.3.2 | Alvin_0203 or MetaCyc_GCJK_210_MONOMER | -
UTP phosphohydrolase | H(+) + H(+) + UDP + phosphate <-> UTP (3-) + H2O | intracellular | 3.1.3.31, 3.1.3.8, 3.6.1.15, 3.6.1.28, 3.6.1.3, 3.6.1.39, 3.6.1.5, 3.6.1.6, 3.6.1.9, 3.6.3.44, 3.6.4.1, 3.6.4.12, 3.6.4.13, 3.6.4.2, 3.6.4.8, 3.6.4.9 | - | -
deoxythymidine triphosphate:DNA deoxynucleotidyltransferase (DNA-directed) | diphosphate(3-) + DNA <-> dTTP(3-) + DNA | intracellular | 2.7.7.7 | Alvin_0002 or Alvin_0166 or Alvin_0387 or Alvin_0419 or Alvin_0467 or Alvin_1215 or Alvin_1290 or Alvin_1488 or Alvin_1885 | -
ATP:dTDP phosphotransferase | H(+) + dTDP + ATP <-> dTTP(3-) + ADP | intracellular | 2.7.4.6 | Alvin_1280 or MetaCyc_GCJK_1298_MONOMER | -
CTP diphosphohydrolase (diphosphate-forming) | H2O + CTP(3-) <-> H(+) + diphosphate(3-) + CMP | intracellular | 3.6.1.-, 3.6.1.19, 3.6.1.8 | Alvin_2771 | -
NADPH:oxidized-thioredoxin oxidoreductase | H(+) + thioredoxin disulfide + NADPH <-> thioredoxin + NADP(+) | intracellular | 1.6.4.5, 1.8.1.9 | Alvin_2276 or MetaCyc_GCJK_2321_MONOMER | -
2'-Deoxycytidine diphosphate:oxidized-thioredoxin 2'-oxidoreductase | thioredoxin + CDP <-> thioredoxin disulfide + H2O + dCDP | intracellular | 1.17.4.1 | Alvin_1659 or Alvin_1847 | -
ATP:dCMP phosphotransferase | dCDP + ADP <-> dCMP(2-) + ATP | intracellular | 2.7.4.14, 2.7.4.25, 2.7.4.- | Alvin_1646 or MetaCyc_GCJK_1671_MONOMER | -
2'-Deoxycytidine 5'-monophosphate phosphohydrolase | H2O + dCMP(2-) <-> 2'-deoxycytidine + phosphate | intracellular | 3.1.3.-, 3.1.3.5 | Alvin_0184 or Alvin_0777 | -
dCDP nucleotidohydrolase | H2O + dCDP <-> H(+) + dCMP(2-) + phosphate | intracellular | 3.6.1.12, 3.6.1.15, 3.6.1.19, 3.6.1.6, 3.6.1.9 | Alvin_1646 | -
UDP phosphohydrolase | UDP + H2O <-> H(+) + UMP(2-) + phosphate | intracellular | 3.1.3.31, 3.6.1.15, 3.6.1.22, 3.6.1.42, 3.6.1.5, 3.6.1.6, 3.6.1.9, 3.6.4.9 | - | -
(S)-dihydroorotate:fumarate oxidoreductase | orotate + succinate(2-) <-> (S)-dihydroorotate + fumarate(2-) | intracellular | 1.3.98.1 | Alvin_0263 or Alvin_2722 or MetaCyc_GCJK_2783_MONOMER | -
(S)-dihydroorotate amidohydrolase | H2O + (S)-dihydroorotate <-> H(+) + N-carbamoyl-L-aspartate(2-) | intracellular | 3.5.2.3 | Alvin_0204 or Alvin_1132 or MetaCyc_GCJK_1149_MONOMER | -
(S)-dihydroorotate:quinone oxidoreductase | orotate + a quinol <-> a quinone + (S)-dihydroorotate | intracellular | 1.3.5.2 | Alvin_0263 or Alvin_2722 | -
(S)-dihydroorotate:NAD+ oxidoreductase | H(+) + NADH(2-) + orotate <-> (S)-dihydroorotate + NAD(+) | intracellular | 1.3.1.14, 1.3.3.2, 1.3.99.11 | Alvin_0263 or Alvin_2722 | -
Cytidine-5'-monophosphate phosphohydrolase | H2O + CMP <-> cytidine + phosphate | intracellular | 3.1.3.1, 3.1.3.2, 3.1.3.5 | Alvin_0184 or Alvin_0777 | -
ATP:cytidine 5'-phosphotransferase | H(+) + CMP + ADP <-> ATP + cytidine | intracellular | 2.7.1.-, 2.7.1.48, 2.7.1.76 | - | -
ATP:CDP phosphotransferase | H(+) + CDP + ATP <-> CTP(3-) + ADP | intracellular | 2.7.4.3, 2.7.4.6 | Alvin_1280 or MetaCyc_GCJK_1298_MONOMER | -
CTP phosphohydrolase | H2O + CTP(3-) <-> H(+) + CDP + phosphate | intracellular | 3.1.3.2, 3.1.3.8, 3.1.4.16, 3.1.4.37, 3.6.1.15, 3.6.1.28, 3.6.1.3, 3.6.1.5, 3.6.1.6, 3.6.1.9, 3.6.3.44, 3.6.4.1, 3.6.4.12, 3.6.4.13, 3.6.4.2, 3.6.4.8, 3.6.4.9 | - | -
ATP:CMP phosphotransferase | CDP + ADP <-> ATP + CMP | intracellular | 2.7.4.14, 2.7.4.25, 2.7.4.3 | Alvin_1646 or MetaCyc_GCJK_1671_MONOMER | -
CDP phosphohydrolase | H2O + CDP <-> H(+) + CMP + phosphate | intracellular | 3.1.3.2, 3.1.3.31, 3.1.4.16, 3.1.4.37, 3.6.1.15, 3.6.1.5, 3.6.1.6, 3.6.1.9, 3.6.4.9 | - | -

Genes: Alvin_1659, Alvin_1847, MetaCyc_GCJK_1684_MONOMER, MetaCyc_GCJK_1881_MONOMER, Alvin_2046, Alvin_1646, MetaCyc_GCJK_2089_MONOMER, MetaCyc_GCJK_1671_MONOMER, Alvin_0711, Alvin_0712, MetaCyc_GCJK_722_MONOMER, MetaCyc_GCJK_723_MONOMER, Alvin_0203, MetaCyc_GCJK_210_MONOMER, Alvin_0204, Alvin_1132, MetaCyc_GCJK_1149_MONOMER, Alvin_0263, Alvin_2722, MetaCyc_GCJK_2783_MONOMER, Alvin_3034, MetaCyc_GCJK_3099_MONOMER, Alvin_0506, Alvin_2338, Alvin_2369, Alvin_2370, Alvin_2982, Alvin_1280, Alvin_1649, Alvin_0389, MetaCyc_GCJK_397_MONOMER, Alvin_0202, MetaCyc_GCJK_209_MONOMER, Alvin_0184, Alvin_0777, MetaCyc_GCJK_1298_MONOMER, Alvin_2276, MetaCyc_GCJK_2321_MONOMER, Alvin_2294, MetaCyc_GCJK_1674_MONOMER, Alvin_0002, Alvin_0166, Alvin_0387, Alvin_0419, Alvin_0467, Alvin_1215, Alvin_1290, Alvin_1488, Alvin_1885, Alvin_2993, Alvin_2897, MetaCyc_GCJK_3058_MONOMER, Alvin_1886, Alvin_1551, MetaCyc_GCJK_1574_MONOMER, MetaCyc_GCJK_1923_MONOMER, Alvin_2289, MetaCyc_GCJK_2334_MONOMER, Alvin_2771, MetaCyc_GCJK_1490_MONOMER, MetaCyc_GCJK_2767_MONOMER

Subsystem: Pyrimidine metabolism